One subsystem of bin_007 (David-Lee86/min-com-choc), a genome-scale metabolic model of an organism or community that the file does not name: 4 reactions and 37 genes.

reaction | equation | compartment | EC | gene rule | PMID
CYTOCHROME-C-OXIDASE-RXN | 8 H+ [cytosol] + dioxygen [cytosol] + 4 a reduced c-type cytochrome [extracellular] -> 4 H+ [extracellular] + 2 H2O [cytosol] + 4 an oxidized c-type cytochrome [extracellular] | several | - | (bin_007_contig22_39646_41265_+) or (bin_007_contig22_41684_42601_+) or (bin_007_contig22_38629_39558_+) | -
1.10.2.2-RXN | a ubiquinol [cytosol] + 2 an oxidized c-type cytochrome [extracellular] -> 2 H+ [extracellular] + a ubiquinone [cytosol] + 2 a reduced c-type cytochrome [extracellular] | several | - | bin_007_contig14_289423_290028_+ | -
NADH dehydrogenase (ubiquinone-8 ) | 5 H+ [cytosol] + NADH [cytosol] + a ubiquinone [cytosol] <-> 4 H+ [extracellular] + NAD+ [cytosol] + a ubiquinol [cytosol] | several | - | (bin_007_contig28_7070_7276_+) or (bin_007_contig28_3960_4508_+) or (bin_007_contig28_4499_4762_+) or (bin_007_contig28_360560_361516_+) or (bin_007_contig28_356654_358783_+) or (bin_007_contig28_358997_360040_+) or (bin_007_contig28_365083_366522_+) or (bin_007_contig28_7781_7927_+) or (bin_007_contig28_1824_2147_+) or (bin_007_contig5_241413_242309_+) or (bin_007_contig28_2594_3655_+) or (bin_007_contig28_351845_352231_+) or (bin_007_contig28_8534_8719_+) or (bin_007_contig28_6066_6569_+) or (bin_007_contig28_7450_7659_+) or (bin_007_contig28_352252_352776_+) or (bin_007_contig28_355839_356657_+) or (bin_007_contig28_352786_353514_+) or (bin_007_contig28_363562_365070_+) or (bin_007_contig28_361521_363536_+) or (bin_007_contig22_67155_68084_-) or (bin_007_contig28_3_1019_+) or (bin_007_contig28_353547_354776_+) or (bin_007_contig28_358798_358992_+) or (bin_007_contig28_354808_355335_+) or (bin_007_contig28_5471_5758_+) or (bin_007_contig28_7942_8163_+) or (bin_007_contig28_1024_1818_+) or (bin_007_contig28_360050_360541_+) or (bin_007_contig28_6566_6877_+) | -
succinate dehydrogenase (irreversible) | a ubiquinone + succinate -> a ubiquinol + fumarate | cytosol | - | (bin_007_contig12_4894_5289_+) or (bin_007_contig12_3531_4844_+) or (bin_007_contig12_5314_6099_+) | -

Genes: bin_007_contig22_39646_41265_+, bin_007_contig22_41684_42601_+, bin_007_contig22_38629_39558_+, bin_007_contig14_289423_290028_+, bin_007_contig28_7070_7276_+, bin_007_contig28_3960_4508_+, bin_007_contig28_4499_4762_+, bin_007_contig28_360560_361516_+, bin_007_contig28_356654_358783_+, bin_007_contig28_358997_360040_+, bin_007_contig28_365083_366522_+, bin_007_contig28_7781_7927_+, bin_007_contig28_1824_2147_+, bin_007_contig5_241413_242309_+, bin_007_contig28_2594_3655_+, bin_007_contig28_351845_352231_+, bin_007_contig28_8534_8719_+, bin_007_contig28_6066_6569_+, bin_007_contig28_7450_7659_+, bin_007_contig28_352252_352776_+, bin_007_contig28_355839_356657_+, bin_007_contig28_352786_353514_+, bin_007_contig28_363562_365070_+, bin_007_contig28_361521_363536_+, bin_007_contig22_67155_68084_-, bin_007_contig28_3_1019_+, bin_007_contig28_353547_354776_+, bin_007_contig28_358798_358992_+, bin_007_contig28_354808_355335_+, bin_007_contig28_5471_5758_+, bin_007_contig28_7942_8163_+, bin_007_contig28_1024_1818_+, bin_007_contig28_360050_360541_+, bin_007_contig28_6566_6877_+, bin_007_contig12_4894_5289_+, bin_007_contig12_3531_4844_+, bin_007_contig12_5314_6099_+

Subsystem: aerobic respiration I (cytochrome c)